ModelinRefCondition_uaagmda_c (bgoli/cbmpy-dev): Galactolipids metabolism
Organism: an organism or community that the file does not name
23 reactions.
The model file names no subsystems; reactions are grouped by the subsystem or pathway that their identifiers have in BiGG, VMH, KEGG or MetaCyc, so a group may be only a fragment of its pathway.

reaction | equation | compartment | EC | gene rule | PMID
PAPA183_6_9_12: Phosphatidate phosphatase (n-C18_3) | H2O + 1,2-dioctadec-6-9-12-trienoyl-sn-glycerol 3-phosphate => Phosphate + 1,2-Diacyl-sn-glycerol (dioctadec-6-9-12-trienoyl, n-C18_3) | cytosol | - | - | -
MGDG183_6_9_12: UDPgalactose_1,2-diacylglycerol 3-beta-D-galactosyltransferase (n-C18_3) | UDPgalactose + 1,2-Diacyl-sn-glycerol (dioctadec-6-9-12-trienoyl, n-C18_3) => H+ + UDP + 1,2-Diacyl-3-beta-D-galactosyl-sn-glycerol (n-C18_3) | cytosol | - | - | -
DGDG183_6_9_12: digalactosyldiacylglycerol synthase (n-C18_3) | UDPgalactose + 1,2-Diacyl-3-beta-D-galactosyl-sn-glycerol (n-C18_3) => UDP + Digalactosyl-diacylglycerol(n-C18_3) | cytosol | - | - | -
PAPA181_9: Phosphatidate phosphatase (n-C18_1) | H2O + 1,2-dioctadec-9-enoyl-sn-glycerol 3-phosphate => Phosphate + 1,2-Diacyl-sn-glycerol (dioctadec-9-enoyl, n-C18_1) | cytosol | - | - | -
MGDG181_9: UDPgalactose_1,2-diacylglycerol 3-beta-D-galactosyltransferase (n-C18_1) | UDPgalactose + 1,2-Diacyl-sn-glycerol (dioctadec-9-enoyl, n-C18_1) => H+ + UDP + 1,2-Diacyl-3-beta-D-galactosyl-sn-glycerol (n-C18_1) | cytosol | - | - | -
DGDG181_9: digalactosyldiacylglycerol synthase (n-C18_1) | UDPgalactose + 1,2-Diacyl-3-beta-D-galactosyl-sn-glycerol (n-C18_1) => UDP + Digalactosyl-diacylglycerol(n-C18_1) | cytosol | - | - | -
PAPA184_6_9_12_15: Phosphatidate phosphatase (n-C18_4) | H2O + 1,2-dioctadec-6-9-12-15-tetraenoyl-sn-glycerol 3-phosphate => Phosphate + 1,2-Diacyl-sn-glycerol (dioctadec-6-9-12-15-tetraenoyl, n-C18_4) | cytosol | - | - | -
MGDG184_6_9_12_15: UDPgalactose_1,2-diacylglycerol 3-beta-D-galactosyltransferase (n-C18_4) | UDPgalactose + 1,2-Diacyl-sn-glycerol (dioctadec-6-9-12-15-tetraenoyl, n-C18_4) => H+ + UDP + 1,2-Diacyl-3-beta-D-galactosyl-sn-glycerol (n-C18_4) | cytosol | - | - | -
DGDG184_6_9_12_15: digalactosyldiacylglycerol synthase (n-C18_4) | UDPgalactose + 1,2-Diacyl-3-beta-D-galactosyl-sn-glycerol (n-C18_4) => UDP + Digalactosyl-diacylglycerol(n-C18_4) | cytosol | - | - | -
PAPA182_9_12: Phosphatidate phosphatase (n-C18_2) | H2O + 1,2-dioctadec-9-12-dienoyl-sn-glycerol 3-phosphate => Phosphate + 1,2-Diacyl-sn-glycerol (dioctadec-9-12-dienoyl, n-C18_2) | cytosol | - | - | -
MGDG182_9_12: UDPgalactose_1,2-diacylglycerol 3-beta-D-galactosyltransferase (n-C18_2) | UDPgalactose + 1,2-Diacyl-sn-glycerol (dioctadec-9-12-dienoyl, n-C18_2) => H+ + UDP + 1,2-Diacyl-3-beta-D-galactosyl-sn-glycerol (n-C18_2) | cytosol | - | - | -
DGDG182_9_12: digalactosyldiacylglycerol synthase (n-C18_2) | UDPgalactose + 1,2-Diacyl-3-beta-D-galactosyl-sn-glycerol (n-C18_2) => UDP + Digalactosyl-diacylglycerol(n-C18_2) | cytosol | - | - | -
MGDG160: UDPgalactose_1,2-diacylglycerol 3-beta-D-galactosyltransferase (n-C16_0) | UDPgalactose + 1,2-Diacyl-sn-glycerol (dihexadecanoyl, n-C16_0) => H+ + 1,2-Diacyl-3-beta-D-galactosyl-sn-glycerol (n-C16) + UDP | cytosol | - | - | -
DGDG160: digalactosyldiacylglycerol synthase (n-C16_0) | UDPgalactose + 1,2-Diacyl-3-beta-D-galactosyl-sn-glycerol (n-C16) => Digalactosyl-diacylglycerol(n-C16) + UDP | cytosol | - | - | -
MGDG161: UDPgalactose_1,2-diacylglycerol 3-beta-D-galactosyltransferase (n-C16_1) | UDPgalactose + 1,2-Diacyl-sn-glycerol (dihexadec-9-enoyl, n-C16_1) => H+ + UDP + 1,2-Diacyl-3-beta-D-galactosyl-sn-glycerol (n-C16_1) | cytosol | - | - | -
DGDG161: digalactosyldiacylglycerol synthase (n-C16_1) | UDPgalactose + 1,2-Diacyl-3-beta-D-galactosyl-sn-glycerol (n-C16_1) => UDP + Digalactosyl-diacylglycerol(n-C16_1) | cytosol | - | - | -
MGDG181: UDPgalactose_1,2-diacylglycerol 3-beta-D-galactosyltransferase (n-C18_1) | UDPgalactose + 1,2-Diacyl-sn-glycerol (dioctadec-11-enoyl, n-C18_1) => H+ + UDP + 1,2-Diacyl-3-beta-D-galactosyl-sn-glycerol (n-C18_1) | cytosol | - | - | -
DGDG181: digalactosyldiacylglycerol synthase (n-C18_1) | UDPgalactose + 1,2-Diacyl-3-beta-D-galactosyl-sn-glycerol (n-C18_1) => UDP + Digalactosyl-diacylglycerol(n-C18_1) | cytosol | - | - | -
MGDG180: UDPgalactose_1,2-diacylglycerol 3-beta-D-galactosyltransferase (n-C18_0) | UDPgalactose + 1,2-Diacyl-sn-glycerol (dioctadecanoyl, n-C18_0) => H+ + UDP + 1,2-Diacyl-3-beta-D-galactosyl-sn-glycerol (n-C18_0) | cytosol | - | - | -
DGDG180: digalactosyldiacylglycerol synthase (n-C18_0) | UDPgalactose + 1,2-Diacyl-3-beta-D-galactosyl-sn-glycerol (n-C18_0) => UDP + Digalactosyl-diacylglycerol(n-C18_0) | cytosol | - | - | -
PAPA183_9_12_15: Phosphatidate phosphatase (n-C18_3) | H2O + 1,2-dioctadec-9-12-15-trienoyl-sn-glycerol 3-phosphate => Phosphate + 1,2-Diacyl-sn-glycerol (dioctadec-9-12-15-trienoyl, n-C18_3) | cytosol | - | - | -
MGDG183_9_12_15: UDPgalactose_1,2-diacylglycerol 3-beta-D-galactosyltransferase (n-C18_3) | UDPgalactose + 1,2-Diacyl-sn-glycerol (dioctadec-9-12-15-trienoyl, n-C18_3) => H+ + UDP + 1,2-Diacyl-3-beta-D-galactosyl-sn-glycerol (n-C18_3) | cytosol | - | - | -
DGDG183_9_12_15: digalactosyldiacylglycerol synthase (n-C18_3) | UDPgalactose + 1,2-Diacyl-3-beta-D-galactosyl-sn-glycerol (n-C18_3) => UDP + Digalactosyl-diacylglycerol(n-C18_3) | cytosol | - | - | -